One subsystem of Path2Models BMID000000140810, a genome-scale metabolic model of Vibrio cholerae O1 str. 2010EL-1786: 12 reactions and 10 genes.
The model assigns no subsystems; reactions are grouped by the KEGG pathway of their KEGG reaction, so a group may be only a fragment of its pathway. Arrows are two-way because the pipeline did not curate directions.

reaction | equation | compartment | EC | gene rule | PMID
Phenylacetate:CoA ligase | diphosphate(3-) + AMP + phenylacetyl-CoA(4-) ⇌ CoA + ATP + phenylacetate | intracellular | 6.2.1.-, 6.2.1.30 | Vch1786_I0430 | -
L-Phenylalanine:2-oxoglutarate aminotransferase | 2-oxoglutarate + L-phenylalanine ⇌ keto-phenylpyruvate + L-glutamate | intracellular | 2.6.1.1, 2.6.1.24, 2.6.1.42, 2.6.1.5, 2.6.1.57, 2.6.1.58, 2.6.1.60, 2.6.1.7, 2.6.1.9 | Vch1786_I0796 or Vch1786_I0638 | -
Phenylpyruvate:oxygen oxidoreductase (hydroxylating,decarboxylating) | CO(2) + (2-hydroxyphenyl)acetate ⇌ keto-phenylpyruvate + dioxygen | intracellular | 1.13.11.27 | Vch1786_I0846 | -
L-Phenylalanine,tetrahydrobiopterin:oxygen oxidoreductase (4-hydroxylating) | 5,6,7,8-tetrahydrobiopterin + dioxygen + L-phenylalanine ⇌ H2O + D-erythro-7,8-dihydrobiopterin + L-tyrosine zwitterion | intracellular | 1.14.16.1 | Vch1786_II0518 | -
L-Phenylalanine:oxygen 2-oxidoreductase (decarboxylating) | dioxygen + L-phenylalanine ⇌ CO(2) + 2-phenylacetamide | intracellular | 1.11.1.21, 1.11.1.7 | Vch1786_I1059 | -
L-Phenylalanine:oxygen oxidoreductase (deaminating) | H2O + dioxygen + L-phenylalanine ⇌ NH4(+) + keto-phenylpyruvate + hydrogen peroxide | intracellular | 1.4.3.2 | Vch1786_I0638 or Vch1786_I0796 | -
D-phenylalanine:acceptor oxidoreductase (deaminating) | H2O + D-phenylalanine zwitterion + an oxidized electron acceptor ⇌ NH4(+) + keto-phenylpyruvate + AH2 | intracellular | 1.4.99.1 | Vch1786_I0292 | -
L-phenylalanine:NAD+ oxidoreductase (deaminating) | H2O + NAD(+) + L-phenylalanine ⇌ H(+) + NADH(2-) + NH4(+) + keto-phenylpyruvate | intracellular | 1.4.1.20, 1.4.1.9 | Vch1786_I0638 or Vch1786_I0796 | -
acetaldehyde:NAD+ oxidoreductase (CoA-acetylating) | H(+) + NADH(2-) + acetyl-CoA(4-) ⇌ CoA + acetaldehyde + NAD(+) | intracellular | 1.2.1.10 | Vch1786_I1524 | -
(S)-3-hydroxyacyl-CoA:NAD+ oxidoreductase | H(+) + NADH(2-) + 3-oxoadipyl-CoA(5-) ⇌ 3-hydroxyadipyl-CoA + NAD(+) | intracellular | 1.1.1.157, 1.1.1.35 | Vch1786_I0550 or Vch1786_I2427 | -
(3S)-3-hydroxyacyl-CoA hydro-lyase | H2O + 2,3-didehydroadipoyl-CoA ⇌ 3-hydroxyadipyl-CoA | intracellular | 4.2.1.17 | Vch1786_I0550 or Vch1786_I2427 | -
L-phenylalanine:pyruvate aminotransferase | pyruvate + L-phenylalanine ⇌ keto-phenylpyruvate + L-alanine zwitterion | intracellular | 2.6.1.58 | Vch1786_I0638 or Vch1786_I0796 | -

Subsystem: Phenylalanine metabolism